One subsystem of AGORA2 Staphylococcus sciuri subsp sciuri Z8, a genome-scale metabolic model of Staphylococcus sciuri subsp sciuri Z8, version 2.01: 4 reactions and 3 genes.

- Water + Stachyose <=> D-Galactose + Raffinose in the cytosol. a-galactosidase (stachyose) (EC 3.2.1.22), encoded by g.244081.CDS.697.
- Water + Raffinose => D-Galactose + Sucrose in the cytosol. Raffinose galactohydrolase (EC 3.2.1.22), encoded by g.244081.CDS.697.
- Water + Raffinose => D-Fructose + Melibiose in the cytosol. raffinose hydrolyzing enzyme (EC 3.2.1.26), encoded by g.244081.CDS.2294 or g.244081.CDS.920.
- Water + Melibiose => D-Galactose + D-glucose in the cytosol. a-galactosidase (melibiose) (EC 3.2.1.22), encoded by g.244081.CDS.697.

Genes: g.244081.CDS.697, g.244081.CDS.2294, g.244081.CDS.920

Subsystem: Plant polysaccharide degradation